Membrane Lipid Metabolism in Acidobacterium ailaaui PMMR2
Subsystem of EMBL GEMs Acidobacterium ailaaui PMMR2, a genome-scale metabolic model of Acidobacterium ailaaui PMMR2. It holds 50 reactions and 13 genes.
The model file names no subsystems; reactions are grouped by the subsystem or pathway that their identifiers have in BiGG, VMH, KEGG or MetaCyc, so a group may be only a fragment of its pathway.

1. Acyl-CoA dehydrogenase (butanoyl-CoA) (ACOAD1f), EC 1.3.99.3
   Butanoyl-CoA + Flavin adenine dinucleotide oxidized <=> Crotonoyl-CoA + Flavin adenine dinucleotide reduced  (cytosol)
   Genes: WP_026442614.1

2. 3-hydroxyacyl-CoA dehydratase (3-hydroxybutanoyl-CoA) (ECOAH1), EC 4.2.1.55
   (S)-3-Hydroxybutanoyl-CoA <=> Crotonoyl-CoA + H2O  (cytosol)
   Genes: WP_026442621.1

3. Acyl-CoA dehydrogenase (hexanoyl-CoA) (ACOAD2f), EC 1.3.99.3
   Flavin adenine dinucleotide oxidized + Hexanoyl-CoA (n-C6:0CoA) <=> Flavin adenine dinucleotide reduced + Trans-Hex-2-enoyl-CoA  (cytosol)
   Genes: WP_026442614.1

4. 3-hydroxyacyl-CoA dehydratase (3-hydroxyhexanoyl-CoA) (ECOAH2), EC 4.2.1.74
   (S)-3-Hydroxyhexanoyl-CoA <=> H2O + Trans-Hex-2-enoyl-CoA  (cytosol)
   Genes: WP_026442621.1

5. Acyl-CoA dehydrogenase (octanoyl-CoA) (ACOAD3f), EC 1.3.99.3
   Flavin adenine dinucleotide oxidized + Octanoyl-CoA (n-C8:0CoA) <=> Flavin adenine dinucleotide reduced + Trans-Oct-2-enoyl-CoA  (cytosol)
   Genes: WP_026442614.1

6. 3-hydroxyacyl-CoA dehydratase (3-hydroxyoctanoyl-CoA) (ECOAH3), EC 4.2.1.74
   (S)-3-Hydroxyoctanoyl-CoA <=> H2O + Trans-Oct-2-enoyl-CoA  (cytosol)
   Genes: WP_026442621.1

7. Acyl-CoA dehydrogenase (decanoyl-CoA) (ACOAD4f), EC 1.3.99.3
   Decanoyl-CoA (n-C10:0CoA) + Flavin adenine dinucleotide oxidized <=> Trans-Dec-2-enoyl-CoA + Flavin adenine dinucleotide reduced  (cytosol)
   Genes: WP_026442614.1

8. 3-hydroxyacyl-CoA dehydratase (3-hydroxydecanoyl-CoA) (ECOAH4), EC 4.2.1.74
   (S)-3-Hydroxydecanoyl-CoA <=> Trans-Dec-2-enoyl-CoA + H2O  (cytosol)
   Genes: WP_026442621.1

9. Acyl-CoA dehydrogenase (dodecanoyl-CoA) (ACOAD5f), EC 1.3.99.3
   Dodecanoyl-CoA (n-C12:0CoA) + Flavin adenine dinucleotide oxidized => Trans-Dodec-2-enoyl-CoA + Flavin adenine dinucleotide reduced  (cytosol)
   Genes: WP_026442614.1

10. 3-hydroxyacyl-CoA dehydratase (3-hydroxydodecanoyl-CoA) (ECOAH5), EC 4.2.1.74
   (S)-3-Hydroxydodecanoyl-CoA <=> Trans-Dodec-2-enoyl-CoA + H2O  (cytosol)
   Genes: WP_026442621.1

11. Acyl-CoA dehydrogenase (tetradecanoyl-CoA) (ACOAD6f), EC 1.3.99.3
   Flavin adenine dinucleotide oxidized + Tetradecanoyl-CoA (n-C14:0CoA) <=> Flavin adenine dinucleotide reduced + Trans-Tetradec-2-enoyl-CoA  (cytosol)
   Genes: WP_026442614.1

12. 3-cis-2-trans-enoyl-CoA isomerase (CTECOAI6), EC 5.3.3.8
   Tetradecenoyl-CoA (n-C14:1CoA) <=> Trans-Tetradec-2-enoyl-CoA  (cytosol)
   Genes: WP_026442621.1 or WP_044934507.1

13. 3-hydroxyacyl-CoA dehydratase (3-hydroxytetradecanoyl-CoA) (ECOAH6), EC 4.2.1.74
   (S)-3-Hydroxytetradecanoyl-CoA <=> H2O + Trans-Tetradec-2-enoyl-CoA  (cytosol)
   Genes: WP_026442621.1

14. Acyl-CoA dehydrogenase (octadecanoyl-CoA) (ACOAD8f)
   Flavin adenine dinucleotide oxidized + Stearoyl-CoA (n-C18:0CoA) <=> Flavin adenine dinucleotide reduced + Trans-Octadec-2-enoyl-CoA  (cytosol)
   Genes: WP_026442614.1

15. 3-cis-2-trans-enoyl-CoA isomerase (CTECOAI8), EC 5.3.3.8
   Octadecenoyl-CoA (n-C18:1CoA) <=> Trans-Octadec-2-enoyl-CoA  (cytosol)
   Genes: WP_026442621.1 or WP_044934507.1

16. 3-hydroxyacyl-CoA dehydratase (3-hydroxyoctadecanoyl-CoA) (ECOAH8), EC 4.2.1.134
   (S)-3-Hydroxyoctadecanoyl-CoA <=> H2O + Trans-Octadec-2-enoyl-CoA  (cytosol)
   Genes: WP_026442621.1

17. 3-cis-2-trans-enoyl-CoA isomerase (CTECOAI7), EC 5.3.3.8
   Hexadecenoyl-CoA (n-C16:1CoA) <=> Trans-Hexadec-2-enoyl-CoA  (cytosol)
   Genes: WP_026442621.1 or WP_044934507.1

18. Acyl-CoA dehydrogenase (hexadecanoyl-CoA) (ACOAD7f), EC 1.3.99.3
   Flavin adenine dinucleotide oxidized + Palmitoyl-CoA (n-C16:0CoA) <=> Flavin adenine dinucleotide reduced + Trans-Hexadec-2-enoyl-CoA  (cytosol)
   Genes: WP_026442614.1

19. 3-hydroxyacyl-CoA dehydratase (3-hydroxyhexadecanoyl-CoA) (ECOAH7), EC 4.2.1.74
   (S)-3-Hydroxyhexadecanoyl-CoA <=> H2O + Trans-Hexadec-2-enoyl-CoA  (cytosol)
   Genes: WP_026442621.1

20. Acetyl-CoA C-acetyltransferase (ACACT1r), EC 2.3.1.9
   2 Acetyl-CoA <=> Acetoacetyl-CoA + Coenzyme A  (cytosol)
   Genes: WP_026442236.1

21. 3-hydroxyacyl-CoA dehydrogenase (acetoacetyl-CoA) (HACD1), EC 1.1.1.35
   Acetoacetyl-CoA + H+ + Nicotinamide adenine dinucleotide - reduced <=> (S)-3-Hydroxybutanoyl-CoA + Nicotinamide adenine dinucleotide  (cytosol)
   Genes: WP_026443046.1

22. 3-hydroxyacyl-CoA dehydrogenase (acetoacetyl-CoA) (HACD1i), EC 1.1.1.35
   (S)-3-Hydroxybutanoyl-CoA + Nicotinamide adenine dinucleotide => Acetoacetyl-CoA + H+ + Nicotinamide adenine dinucleotide - reduced  (cytosol)
   Genes: WP_044934507.1

23. Acetyl-CoA C-acyltransferase (butanoyl-CoA) (r) (ACACT2r), EC 2.3.1.9
   Acetyl-CoA + Butanoyl-CoA <=> 3-Oxohexanoyl-CoA + Coenzyme A  (cytosol)
   Genes: WP_026442236.1 or WP_026443557.1

24. 3-hydroxyacyl-CoA dehydrogenase (3-oxohexanoyl-CoA) (HACD2), EC 1.1.1.35
   3-Oxohexanoyl-CoA + H+ + Nicotinamide adenine dinucleotide - reduced <=> (S)-3-Hydroxyhexanoyl-CoA + Nicotinamide adenine dinucleotide  (cytosol)
   Genes: WP_026443046.1 or WP_044934765.1

25. 3-hydroxyacyl-CoA dehydrogenase (3-oxohexanoyl-CoA) (HACD2i), EC 1.1.1.35
   (S)-3-Hydroxyhexanoyl-CoA + Nicotinamide adenine dinucleotide => 3-Oxohexanoyl-CoA + H+ + Nicotinamide adenine dinucleotide - reduced  (cytosol)
   Genes: WP_044934507.1

26. Acetyl-CoA C-acyltransferase (hexanoyl-CoA) (r) (ACACT3r), EC 2.3.1.9
   Acetyl-CoA + Hexanoyl-CoA (n-C6:0CoA) <=> 3-Oxooctanoyl-CoA + Coenzyme A  (cytosol)
   Genes: WP_026443557.1

27. 3-hydroxyacyl-CoA dehydrogenase (3-oxooctanoyl-CoA) (HACD3), EC 1.1.1.35
   3-Oxooctanoyl-CoA + H+ + Nicotinamide adenine dinucleotide - reduced <=> (S)-3-Hydroxyoctanoyl-CoA + Nicotinamide adenine dinucleotide  (cytosol)
   Genes: WP_026443046.1 or WP_044934765.1

28. 3-hydroxyacyl-CoA dehydrogenase (3-oxooctanoyl-CoA) (HACD3i), EC 1.1.1.35
   (S)-3-Hydroxyoctanoyl-CoA + Nicotinamide adenine dinucleotide => 3-Oxooctanoyl-CoA + H+ + Nicotinamide adenine dinucleotide - reduced  (cytosol)
   Genes: WP_044934507.1

29. Acetyl-CoA C-acyltransferase (octanoyl-CoA) (r) (ACACT4r), EC 2.3.1.9
   Acetyl-CoA + Octanoyl-CoA (n-C8:0CoA) <=> 3-Oxodecanoyl-CoA + Coenzyme A  (cytosol)
   Genes: WP_026443557.1

30. 3-hydroxyacyl-CoA dehydrogenase (3-oxodecanoyl-CoA) (HACD4), EC 1.1.1.35
   3-Oxodecanoyl-CoA + H+ + Nicotinamide adenine dinucleotide - reduced <=> (S)-3-Hydroxydecanoyl-CoA + Nicotinamide adenine dinucleotide  (cytosol)
   Genes: WP_026443046.1 or WP_044934765.1

31. 3-hydroxyacyl-CoA dehydrogenase (3-oxodecanoyl-CoA) (HACD4i), EC 1.1.1.35
   (S)-3-Hydroxydecanoyl-CoA + Nicotinamide adenine dinucleotide => 3-Oxodecanoyl-CoA + H+ + Nicotinamide adenine dinucleotide - reduced  (cytosol)
   Genes: WP_044934507.1

32. Acetyl-CoA C-acyltransferase (tetradecanoyl-CoA) (r) (ACACT7r), EC 2.3.1.9
   Acetyl-CoA + Tetradecanoyl-CoA (n-C14:0CoA) <=> 3-Oxohexadecanoyl-CoA + Coenzyme A  (cytosol)
   Genes: WP_026443557.1

33. 3-hydroxyacyl-CoA dehydrogenase (3-oxohexadecanoyl-CoA) (HACD7), EC 1.1.1.35
   3-Oxohexadecanoyl-CoA + H+ + Nicotinamide adenine dinucleotide - reduced <=> (S)-3-Hydroxyhexadecanoyl-CoA + Nicotinamide adenine dinucleotide  (cytosol)
   Genes: WP_026443046.1 or WP_044934765.1

34. 3-hydroxyacyl-CoA dehydrogenase (3-oxohexadecanoyl-CoA) (HACD7i), EC 1.1.1.35
   (S)-3-Hydroxyhexadecanoyl-CoA + Nicotinamide adenine dinucleotide => 3-Oxohexadecanoyl-CoA + H+ + Nicotinamide adenine dinucleotide - reduced  (cytosol)
   Genes: WP_044934507.1

35. Acetyl-CoA acyltransferase (hexadecanoyl-CoA), (r) (ACACT8r)
   3-Oxooctadecanoyl-CoA + Coenzyme A <=> Acetyl-CoA + Palmitoyl-CoA (n-C16:0CoA)  (cytosol)

36. Acetyl-CoA carboxylase (ACCOAC), EC 6.4.1.2
   Acetyl-CoA + ATP + Bicarbonate => ADP + H+ + Malonyl-CoA + Phosphate  (cytosol)

37. Malonyl-CoA-ACP transacylase (MCOATA), EC 2.3.1.86
   Acyl carrier protein + Malonyl-CoA <=> Coenzyme A + Malonyl-[acyl-carrier protein]  (cytosol)
   Genes: WP_026442798.1 or (WP_026442798.1 and WP_026443784.1)

38. Beta-ketoacyl-ACP synthase (KAS14), EC 2.3.1.86
   Acetyl-ACP + H+ + Malonyl-[acyl-carrier protein] => Acyl carrier protein + Acetoacetyl-ACP + CO2  (cytosol)
   Genes: WP_026443635.1 or WP_026443785.1

39. Acetyl-CoA ACP transacylase (ACOATA), EC 2.3.1.86
   Acyl carrier protein + Acetyl-CoA <=> Acetyl-ACP + Coenzyme A  (cytosol)
   Genes: WP_026443635.1 or WP_026443785.1

40. Beta-ketoacyl-ACP synthase (2) (KAS15), EC 2.3.1.180
   Acetyl-CoA + H+ + Malonyl-[acyl-carrier protein] => Acetoacetyl-ACP + CO2 + Coenzyme A  (cytosol)
   Genes: WP_026443635.1 or WP_026443785.1

41. 3-hydroxy-myristoyl-ACP synthesis (KAS16)
   Dodecanoyl-ACP (n-C12:0ACP) + 2 H+ + Malonyl-[acyl-carrier protein] + Nicotinamide adenine dinucleotide phosphate - reduced => (R)-3-Hydroxytetradecanoyl-[acyl-carrier protein] + Acyl carrier protein + CO2 + Nicotinamide adenine dinucleotide phosphate  (cytosol)
   Genes: WP_026443206.1 and WP_026443785.1

42. Malonyl-ACP decarboxylase (MACPD), EC 4.1.1.87
   H+ + Malonyl-[acyl-carrier protein] => Acetyl-ACP + CO2  (cytosol)
   Genes: WP_026443635.1 or WP_026443785.1

43. CDP-Diacylglycerol pyrophostatase (Ecoli) (CDAPPA_EC)
   H2O + 0.02 CDPdiacylglycerol (E coli) => CMP + 2 H+ + 0.02 Phosphatidate (E.coli)  (cytosol)

44. CDP-Diacylglycerol synthetase (Ecoli) (DASYN_EC)
   CTP + H+ + 0.02 Phosphatidate (E.coli) <=> Diphosphate + 0.02 CDPdiacylglycerol (E coli)  (cytosol)
   Genes: WP_026441891.1

45. 3-hydroxyacyl-CoA dehydrogenase (3-oxododecanoyl-CoA) (HACD5), EC 1.1.1.35
   3-Oxododecanoyl-CoA + H+ + Nicotinamide adenine dinucleotide - reduced <=> (S)-3-Hydroxydodecanoyl-CoA + Nicotinamide adenine dinucleotide  (cytosol)
   Genes: WP_026443046.1 or WP_044934765.1

46. 3-hydroxyacyl-CoA dehydrogenase (3-oxododecanoyl-CoA) (HACD5i), EC 1.1.1.35
   (S)-3-Hydroxydodecanoyl-CoA + Nicotinamide adenine dinucleotide => 3-Oxododecanoyl-CoA + H+ + Nicotinamide adenine dinucleotide - reduced  (cytosol)
   Genes: WP_044934507.1

47. 3-hydroxyacyl-CoA dehydrogenase (3-oxotetradecanoyl-CoA) (HACD6), EC 1.1.1.35
   3-Oxotetradecanoyl-CoA + H+ + Nicotinamide adenine dinucleotide - reduced <=> (S)-3-Hydroxytetradecanoyl-CoA + Nicotinamide adenine dinucleotide  (cytosol)
   Genes: WP_026443046.1 or WP_044934765.1

48. 3-hydroxyacyl-CoA dehydrogenase (3-oxotetradecanoyl-CoA) (HACD6i), EC 1.1.1.35
   (S)-3-Hydroxytetradecanoyl-CoA + Nicotinamide adenine dinucleotide => 3-Oxotetradecanoyl-CoA + H+ + Nicotinamide adenine dinucleotide - reduced  (cytosol)
   Genes: WP_044934507.1

49. 3-hydroxyacyl-CoA dehydrogenase (3-oxooctadecanoyl-CoA), peroxisomal (HACD8), EC 1.1.1.35
   3-Oxooctadecanoyl-CoA + H+ + Nicotinamide adenine dinucleotide - reduced <=> (S)-3-Hydroxyoctadecanoyl-CoA + Nicotinamide adenine dinucleotide  (cytosol)
   Genes: WP_026443046.1

50. 3-hydroxyacyl-CoA dehydrogenase (3-oxooctadecanoyl-CoA) (HACD8i), EC 1.1.1.35
   (S)-3-Hydroxyoctadecanoyl-CoA + Nicotinamide adenine dinucleotide => 3-Oxooctadecanoyl-CoA + H+ + Nicotinamide adenine dinucleotide - reduced  (cytosol)
   Genes: WP_044934507.1